Path2Models BMID000000141429: D-Glutamine and D-glutamate metabolism
Organism: Lactobacillus reuteri (strain DSM 20016)
5 reactions and 16 genes.
The model assigns no subsystems; reactions are grouped by the KEGG pathway of their KEGG reaction, so a group may be only a fragment of its pathway. Arrows are two-way because the pipeline did not curate directions.

reaction | equation | compartment | EC | gene rule | PMID
MNXR32746_i: L-Glutamine amidohydrolase | H2O + L-glutamine zwitterion <=> NH4(+) + L-glutamate | intracellular | 1.4.1.13, 1.4.7.1, 3.5.1.2, 3.5.1.38, 4.3.3.6, 6.3.5.4, 6.3.5.5 | Lreu_0246 or Lreu_1254 or Lreu_1202 or MetaCyc_GC7Y_2021_MONOMER or MetaCyc_GC7Y_87_MONOMER or MetaCyc_GC7Y_88_MONOMER or MetaCyc_GC7Y_251_MONOMER or MetaCyc_GC7Y_977_MONOMER or MetaCyc_GC7Y_978_MONOMER or MetaCyc_GC7Y_1315_MONOMER | -
MNXR31606_i: glutamate racemase | L-glutamate <=> D-glutamate | intracellular | 5.1.1.3 | Lreu_0541 or MetaCyc_GC7Y_559_MONOMER | -
MNXR5205_i: UDP-N-acetylmuramoyl-L-alanine:D-glutamate ligase(ADP-forming) | H(+) + ADP + phosphate + UDP-N-acetylmuramoyl-L-alanyl-D-glutamate(4-) <=> UDP-N-acetylmuramoyl-L-alaninate(3-) + ATP + D-glutamate | intracellular | 6.3.2.9 | Lreu_0589 or MetaCyc_GC7Y_636_MONOMER | -
MNXR6613_i: D-Glutamine amidohydrolase | NH4(+) + D-glutamate <=> D-glutamine + H2O | intracellular | 3.5.1.2, 3.5.1.35, 3.5.1.38 | Lreu_0246 or Lreu_1254 | -
MNXR55986_i: UDP-N-acetylmuramate:L-alanine ligase (ADP-forming) | H(+) + UDP-N-acetylmuramoyl-L-alaninate(3-) + ADP + phosphate <=> ATP + L-alanine zwitterion + UDP-N-acetyl-alpha-D-muramate | intracellular | 6.3.2.8 | Lreu_1250 or MetaCyc_GC7Y_1311_MONOMER | -

Genes: Lreu_0246, Lreu_1254, Lreu_1202, MetaCyc_GC7Y_2021_MONOMER, MetaCyc_GC7Y_87_MONOMER, MetaCyc_GC7Y_88_MONOMER, MetaCyc_GC7Y_251_MONOMER, MetaCyc_GC7Y_977_MONOMER, MetaCyc_GC7Y_978_MONOMER, MetaCyc_GC7Y_1315_MONOMER, Lreu_1250, MetaCyc_GC7Y_1311_MONOMER, Lreu_0589, MetaCyc_GC7Y_636_MONOMER, Lreu_0541, MetaCyc_GC7Y_559_MONOMER